One subsystem of Bacillus subtilis 46.1-3 (Dengtongchu/Genome-metabolic-model), a genome-scale metabolic model of Bacillus subtilis: 4 reactions and 1 gene.
The model file names no subsystems; reactions are grouped by the subsystem or pathway that their identifiers have in BiGG, VMH, KEGG or MetaCyc, so a group may be only a fragment of its pathway.

1. ORNR
   Ornithine => D-Ornithine  (cytosol)
   Genes: NODE_5_length_142909_cov_105_959085_100

2. O45AM
   D-Ornithine => (2R,4S)-2,4-diaminopentanoate + H+  (cytosol)

3. DOP2
   (2R,4S)-2,4-diaminopentanoate + H2O + Nicotinamide adenine dinucleotide => 2-amino-4-oxopentanoate + Nicotinamide adenine dinucleotide - reduced + Ammonium  (cytosol)

4. A24T
   2-amino-4-oxopentanoate + Coenzyme A => Acetyl-CoA + D-Alanine  (cytosol)

Subsystem: D-Arginine and D-ornithine metabolism